1236608.7 (emmamglass/PATHGENN): Lipopolysaccharide biosynthesis
Organism: Moraxella catarrhalis BBH18
13 reactions and 14 genes.
The model file names no subsystems; reactions are grouped by the subsystem or pathway that their identifiers have in BiGG, VMH, KEGG or MetaCyc, so a group may be only a fragment of its pathway.
The model names genes by KEGG entries, such as mct:MCR_1318. These are probably homologs, not this organism's own genes.

- H2O + Phosphoenolpyruvate + D-Arabinose5-phosphate => 3-Deoxy-D-manno-octulosonate8-phosphate + Phosphate in the cytosol. 2-Dehydro-3-deoxy-D-octonate-8-phosphate (EC 2.5.1.55, 4.1.2.16), encoded by mct:MCR_1318.
- H2O + 3-Deoxy-D-manno-octulosonate8-phosphate => Phosphate + KDO in the cytosol. 3-Deoxy-Manno-Octulosonate-8-Phosphatase (EC 3.1.3.45), encoded by mct:MCR_0911.
- KDO + CTP => CMP-KDO + PPi + H+ in the cytosol. CTP:3-deoxy-D-manno-octulosonate cytidylyltransferase (EC 2.7.7.38), encoded by mct:MCR_0819 or lyj:FKV23_08795.
- KDO-lipid IV(A) + CMP-KDO <=> kdo2-lipid iva + CMP + H+ in the cytosol. Cmp-3-Deoxy-D-Manno-Oct-2-Ulosonate:(Kdo)-Lipid Iva 3-Deoxy-D-Manno-Oct-2-Ulosonate Transferase (EC 2.4.99.13), encoded by mct:MCR_1375.
- kdo2-lipid iva + Dodecanoyl-ACP <=> Lauroyl-KDO2-lipid IV(A) + ACP in the cytosol. LAUROYLACYLTRAN-RXN (EC 2.3.1.-, 2.3.1.241), encoded by mct:MCR_1188 or mct:MCR_0855.
- kdo2-lipid a + ACP <=> Lauroyl-KDO2-lipid IV(A) + Myristoyl-ACP in the cytosol. Endotoxin Synthesis (myristoyl transferase) (EC 2.3.1.-), encoded by btrh:F543_17070.
- UDP-2,3-bis(3-hydroxytetradecanoyl)glucosamine + ACP <=> UDP-3-O-(beta-hydroxymyristoyl)-D-glucosamine + HMA in the cytosol. (3R)-3-Hydroxymyristoyl-[Acyl-Carrier Protein]:Udp-3-O-[(3R)-3-Hydroxymyristoyl]-Alpha-D-Glucosamine N-Acetyltransferase (EC 2.3.1.191), encoded by mct:MCR_0547.
- UDP-3-O-(beta-hydroxymyristoyl)-N-acetylglucosamine + H2O <=> Acetate + UDP-3-O-(beta-hydroxymyristoyl)-D-glucosamine in the cytosol. LpxC deacetylase (EC 3.5.1.108), encoded by mct:MCR_0431.
- UDP-N-acetylglucosamine + H+ + HMA <=> UDP-3-O-(beta-hydroxymyristoyl)-N-acetylglucosamine + ACP in the cytosol. (R)-3-Hydroxytetradecanoly-[Acyl-Carrier-Protein]:Udp-N-Acetyl-Glucosamine 3-O-(3-Hydroxytetradecanoyl)Transferase (EC 2.3.1.129), encoded by mct:MCR_0549.
- CMP-KDO + Lipid IV(A) <=> KDO-lipid IV(A) + CMP + H+ in the cytosol. Cmp-3-Deoxy-D-Manno-Oct-2-Ulosonate:Lipid Iva 3-Deoxy-D-Manno-Oct-2-Ulosonate Transferase (EC 2.4.99.12), encoded by mct:MCR_1375.
- H2O + UDP-2,3-bis(3-hydroxytetradecanoyl)glucosamine => Lipid X + 2 H+ + UMP in the cytosol. Udp-2,3-Diacylglucosamine Pyrophosphatase (EC 3.6.1.54), encoded by mct:MCR_0658.
- UDP-2,3-bis(3-hydroxytetradecanoyl)glucosamine + Lipid X <=> Lipid A disaccharide + UDP in the cytosol. Udp-2,3-Bis(3-Hydroxytetradecanoyl)Glucosamine:2,3-Bis-(3-Hydroxytetradecanoyl)-Alpha-D-Glucosaminyl-1-Phosphate 2,3-Bis(3-Hydroxytetradecanoyl)-Glucosaminyltransferase (EC 2.4.1.182), encoded by mct:MCR_1164.
- Lipid A disaccharide + ATP <=> Lipid IV(A) + ADP + H+ in the cytosol. Lipid-A 4'-Kinase (EC 2.7.1.130), encoded by mct:MCR_0818.

Genes: btrh:F543_17070, mct:MCR_0431, mct:MCR_0547, mct:MCR_1188, mct:MCR_0855, mct:MCR_0819, lyj:FKV23_08795, mct:MCR_0818, mct:MCR_1318, mct:MCR_0658, mct:MCR_0549, mct:MCR_1375, mct:MCR_0911, mct:MCR_1164